One subsystem of MEint885Balanced (celawson87/reverseEcology), a genome-scale metabolic model of an organism or community that the file does not name: 6 reactions and 4 genes.

- ATP + PAN ⇌ ADP + 4-phosphopantothenate in the cytoplasm. ATP:pantothenate 4'-phosphotransferase (EC 2.7.1.33), encoded by kb|g.236093.CDS.536.
- CTP + L-Cysteine + 4-phosphopantothenate → PPi + CMP + (R)-4'-Phosphopantothenoyl-L-cysteine in the cytoplasm. phosphopantothenate-cysteine ligase (EC 6.3.2.5), encoded by kb|g.236093.CDS.676.
- H+ + (R)-4'-Phosphopantothenoyl-L-cysteine → CO2 + Phosphopantetheine in the cytoplasm. N-[(R)-4'-Phosphopantothenoyl]-L-cysteine carboxy-lyase (EC 4.1.1.36), encoded by kb|g.236093.CDS.676 and kb|g.236093.CDS.676.
- ATP + Phosphopantetheine ⇌ PPi + Dephospho-CoA in the cytoplasm. ATP:pantetheine-4'-phosphate adenylyltransferase (EC 2.7.7.3), encoded by kb|g.236093.CDS.313.
- ATP + Dephospho-CoA → CoA + ADP in the cytoplasm. ATP:dephospho-CoA 3'-phosphotransferase (EC 2.7.1.24), encoded by kb|g.236093.CDS.512.
- ATP + L-Cysteine + 4-phosphopantothenate → PPi + (R)-4'-Phosphopantothenoyl-L-cysteine + AMP in the cytoplasm. (R)-4'-Phosphopantothenate:L-cysteine ligase (EC 6.3.2.5), encoded by kb|g.236093.CDS.676.

Genes: kb|g.236093.CDS.512, kb|g.236093.CDS.676, kb|g.236093.CDS.536, kb|g.236093.CDS.313

Subsystem: Coenzyme A Biosynthesis